Glycolysis/gluconeogenesis in Helicobacter pylori HP250AFiV
Subsystem of AGORA2 Helicobacter pylori HP250AFiV, a genome-scale metabolic model of Helicobacter pylori HP250AFiV, version 2.01. It holds 22 reactions and 21 genes.
Reactions are grouped by the subsystem they have in other AGORA2 strains.

reaction | equation | compartment | EC | gene rule | PMID
ALCD2x: alcohol dehydrogenase (ethanol) | Ethanol + Nicotinamide adenine dinucleotide <-> Acetaldehyde + proton + Nicotinamide adenine dinucleotide - reduced | cytoplasm | 1.1.1.1, 1.1.1.71 | HMPREF1440_RS07605 or HMPREF1440_RS02605 or WP_025448456.1 or HMPREF1440_RS02605 or HMPREF1440_RS07605 or WP_025448456.1 | -
ALDD2x: Aldehyde Dehydrogenase (Acetaldehyde, NAD) | Acetaldehyde + Water + Nicotinamide adenine dinucleotide -> Acetate + 2 proton + Nicotinamide adenine dinucleotide - reduced | cytoplasm | 1.2.1.3, 1.2.1.5 | WP_001950236.1 | -
ENO: Enolase | D-Glycerate 2-phosphate <-> Water + Phosphoenolpyruvate | cytoplasm | 4.2.1.11 | 1159068.3.92_3.peg | -
FBA: Fructose-Bisphosphate Aldolase | D-Fructose 1,6-bisphosphate <-> Dihydroxyacetone phosphate + Glyceraldehyde 3-phosphate | cytoplasm | 4.1.2.13 | 1159068.3.114_5.peg | -
TPI: Triose-Phosphate Isomerase | Dihydroxyacetone phosphate <-> Glyceraldehyde 3-phosphate | cytoplasm | 5.3.1.1 | 1159068.3.131_45.peg | -
GAPD: Glyceraldehyde-3-Phosphate Dehydrogenase | Glyceraldehyde 3-phosphate + Nicotinamide adenine dinucleotide + hydrogenphosphate <-> 3-Phospho-D-glyceroyl phosphate + proton + Nicotinamide adenine dinucleotide - reduced | cytoplasm | 1.2.1.12, 1.2.1.59 | 1159068.3.1025_11.peg or 1159068.3.1586_11.peg | -
DPGM: Diphosphoglyceromutase | 3-Phospho-D-glyceroyl phosphate <-> 2,3-bisphosphonato-D-glycerate(5-) + proton | cytoplasm | 5.4.2.4 | HMPREF1440_RS02730 | -
PGK: Phosphoglycerate Kinase | 3-Phospho-D-glycerate + ATP <-> 3-Phospho-D-glyceroyl phosphate + ADP | cytoplasm | 2.7.2.3 | 1159068.3.1024_30.peg | -
FBP: Fructose-Bisphosphatase | D-Fructose 1,6-bisphosphate + Water -> D-Fructose 6-phosphate + hydrogenphosphate | cytoplasm | 3.1.3.11 | 1159068.3.749_8.peg | -
G6PI3: beta-D-Glucose 6-phosphate ketol-isomerase | beta-D-glucose 6-phosphate <-> D-Fructose 6-phosphate | cytoplasm | 5.3.1.9 | HMPREF1440_RS04565 or WP_001949664.1 | -
PGI: Glucose-6-Phosphate Isomerase | D-Glucose 6-phosphate <-> D-Fructose 6-phosphate | cytoplasm | 5.3.1.9 | 1159068.3.1069_27.peg | -
HEX1: Hexokinase (D-Glucose:ATP) | ATP + D-glucose -> ADP + D-Glucose 6-phosphate + proton | cytoplasm | 2.7.1.1, 2.7.1.2 | WP_001126913.1 or HMPREF1440_RS07610 | -
G6PI: alpha-D-Glucose 6-phosphate ketol-isomerase | D-Glucose 6-phosphate <-> beta-D-glucose 6-phosphate | cytoplasm | 5.3.1.9 | WP_001949664.1 or HMPREF1440_RS04565 | -
PGMT: Phosphoglucomutase | D-Glucose 1-phosphate <-> D-Glucose 6-phosphate | cytoplasm | 5.4.2.2, 5.4.2.5, 5.4.2.8 | HMPREF1440_RS02730 | -
HEXb: ATPD-glucose 6-phosphotransferase | ATP + beta D-glucose -> ADP + beta-D-glucose 6-phosphate + proton | cytoplasm | 2.7.1.1 | HMPREF1440_RS07610 or WP_001126913.1 | -
PFK_2: Phosphofructokinase | ATP + D-Tagatose 6-phosphate -> ADP + proton + D-Tagatose 1,6-biphosphate | cytoplasm | 2.7.1.11 | WP_001950155.1 | -
PGM: Phosphoglycerate Mutase | D-Glycerate 2-phosphate <-> 3-Phospho-D-glycerate | cytoplasm | 5.4.2.1, 5.4.2.11, 5.4.2.12 | 1159068.3.11_34.peg | -
PPS: phosphoenolpyruvate synthase | ATP + Water + Pyruvate -> AMP + 2 proton + Phosphoenolpyruvate + hydrogenphosphate | cytoplasm | 2.7.9.2 | WP_001949717.1 or HMPREF1440_RS03860 | -
r0392: D-Glyceraldehyde:NAD+ Oxidoreductase Ec:1.2.1.3 | D-Glyceraldehyde + Water + Nicotinamide adenine dinucleotide <-> D-glycerate + 2 proton + Nicotinamide adenine dinucleotide - reduced | cytoplasm | 1.2.1.3 | WP_001950236.1 | -
PDHa: pyruvate dehydrogenase (lipoamide) | proton + lipoamide + Pyruvate -> S-Acetyldihydrolipoamide + Carbon dioxide | cytoplasm | 1.2.4.1 | - | -
PDHbr: pyruvate dehydrogenase (dihydrolipoamide) reversible | S-Acetyldihydrolipoamide + Coenzyme A <-> Acetyl-CoA + dihydrolipoamide | cytoplasm | 2.3.1.12 | - | -
PDHc: pyruvate dehydrogenase (dihydrolipoamide dehydrogenase) | dihydrolipoamide + Nicotinamide adenine dinucleotide -> proton + lipoamide + Nicotinamide adenine dinucleotide - reduced | cytoplasm | 1.8.1.4 | - | -

Genes: HMPREF1440_RS07605, HMPREF1440_RS02605, WP_025448456.1, WP_001950236.1, HMPREF1440_RS02730, 1159068.3.92_3.peg, 1159068.3.114_5.peg, 1159068.3.749_8.peg, WP_001949664.1, HMPREF1440_RS04565, 1159068.3.1025_11.peg, 1159068.3.1586_11.peg, WP_001126913.1, HMPREF1440_RS07610, WP_001950155.1, 1159068.3.1069_27.peg, 1159068.3.1024_30.peg, 1159068.3.11_34.peg, WP_001949717.1, HMPREF1440_RS03860, 1159068.3.131_45.peg